Taurine and hypotaurine metabolism in Streptococcus sp. HSISS3
Subsystem of 1316412.3 (emmamglass/PATHGENN), a genome-scale metabolic model of Streptococcus sp. HSISS3. It holds 3 reactions and 4 genes.
The model file names no subsystems; reactions are grouped by the subsystem or pathway that their identifiers have in BiGG, VMH, KEGG or MetaCyc, so a group may be only a fragment of its pathway.
The model names genes by KEGG entries, such as hpaz:K756_11830. These are probably homologs, not this organism's own genes.

1. (5-L-Glutamyl)-Peptide:Taurine 5-Glutamyltransferase, EC 2.3.2.2
   Taurine + (5-L-Glutamyl)-peptide ⇌ 5-Glutamyl-taurine + Peptide  (cytosol)
   Genes: hpaz:K756_11830

2. Acetyl-Coa:Phosphate Acetyltransferase, EC 2.3.1.8
   Phosphate + Acetyl-CoA ⇌ Acetylphosphate + CoA  (cytosol)
   Genes: seqi:A6J79_10080

3. Acetate Kinase (Ec:2.7.2.1), EC 2.7.2.15
   ATP + Acetate ⇌ ADP + Acetylphosphate  (cytosol)
   Genes: ssr:SALIVB_1994 or achr:C2U31_11105